carve_LBmedium_Btheta (inestm28/BioinformaticsDissertation2022): Transport, ABC system
Organism: an organism or community that the file does not name
3 reactions and 2 genes.
The model file names no subsystems; reactions are grouped by the subsystem or pathway that their identifiers have in BiGG, VMH, KEGG or MetaCyc, so a group may be only a fragment of its pathway.

1. Phenylacetaldehyde transport via ABC system  periplasm (PACALtabcpp)
   ATP [cytosol] + H2O [cytosol] + Phenylacetaldehyde [periplasm] → ADP [cytosol] + H+ [cytosol] + Phenylacetaldehyde [cytosol] + Phosphate [cytosol]
   Genes: WP_008759963.1

2. Phenyl ethylamine transport via ABC system  periplasm (PEAtabcpp)
   ATP [cytosol] + H2O [cytosol] + Phenethylamine [periplasm] → ADP [cytosol] + H+ [cytosol] + Phenethylamine [cytosol] + Phosphate [cytosol]
   Genes: WP_008759963.1

3. Urea transport via ABC system (periplasm) (UREAabcpp)
   ATP [cytosol] + H2O [cytosol] + Urea [periplasm] → ADP [cytosol] + H+ [cytosol] + Phosphate [cytosol] + Urea [cytosol]
   Genes: WP_008767082.1